Galactose metabolism in Bacillus megaterium NBRC 15308 ATCC 14581
Subsystem of AGORA2 Bacillus megaterium NBRC 15308 ATCC 14581, a genome-scale metabolic model of Bacillus megaterium NBRC 15308 ATCC 14581, version 2.01. It holds 7 reactions and 15 genes.

1. Galactitol-1-phosphate dehydrogenase, EC 1.1.1.251
   Galactitol 1-phosphate + NAD+ <-> H+ + NADH + D-Tagatose 6-phosphate  (cytosol)
   Genes: BMT_RS19670 or BMT_RS19675

2. b-galactosidase, EC 3.2.1.23
   H2O + Lactose -> D-Galactose + D-glucose  (cytosol)
   Genes: BMT_RS24410 or BMT_RS14570

3. Galactokinase, EC 2.7.1.6
   ATP + D-Galactose -> ADP + D-galactopyranose 1-phosphate + H+  (cytosol)
   Genes: BMT_RS22350

4. Galactose-1-Phosphate Uridylyltransferase, EC 2.7.7.10, 2.7.7.64
   D-galactopyranose 1-phosphate + H+ + UTP <-> Diphosphate + UDP-D-galactose(2-)  (cytosol)
   Genes: BMT_RS22345 or BMT_RS00310

5. UDPglucose 4-Epimerase, EC 5.1.3.2
   UDPglucose <-> UDP-D-galactose(2-)  (cytosol)
   Genes: BMT_RS22325 or BMT_RS09895 or BMT_RS20625

6. UDPglucose-Hexose-1-Phosphate Uridylyltransferase, EC 2.7.7.12
   D-galactopyranose 1-phosphate + UDPglucose <-> D-Glucose 1-phosphate + UDP-D-galactose(2-)  (cytosol)

7. UTP-Glucose-1-Phosphate Uridylyltransferase, EC 2.7.7.9
   D-Glucose 1-phosphate + H+ + UTP <-> Diphosphate + UDPglucose  (cytosol)
   Genes: BMT_RS03205 or BMT_RS05255 or BMT_RS24140 or BMT_RS05595 or BMT_RS09985

Genes: BMT_RS22350, BMT_RS22345, BMT_RS00310, BMT_RS03205, BMT_RS05255, BMT_RS24140, BMT_RS05595, BMT_RS09985, BMT_RS19670, BMT_RS19675, BMT_RS24410, BMT_RS14570, BMT_RS22325, BMT_RS09895, BMT_RS20625